One subsystem of Path2Models BMID000000141363, a genome-scale metabolic model of Rubrivivax gelatinosus (strain NBRC 100245 / IL144): 33 reactions and 89 genes.
The model assigns no subsystems; reactions are grouped by the KEGG pathway of their KEGG reaction, so a group may be only a fragment of its pathway. Arrows are two-way because the pipeline did not curate directions.

- ADP + phosphate + succinyl-CoA(5-) ⇌ CoA + succinate(2-) + ATP in the intracellular. Succinate:CoA ligase (ADP-forming) (EC 6.2.1.4, 6.2.1.5), encoded by RGE_12330 or RGE_12340 or RGE_46570.
- H(+) + succinate(2-) + FAD ⇌ H(+) + FADH2 + fumarate(2-) in the intracellular. Succinate:(acceptor) oxidoreductase (EC 1.3.5.1, 1.3.99.1), encoded by RGE_12260 or RGE_12270 or RGE_12280 or RGE_12290 or RGE_21250 or RGE_21260 or RGE_21270 or RGE_21280.
- H2O + fumarate(2-) ⇌ (S)-malate in the intracellular. (S)-malate hydro-lyase (fumarate-forming) (EC 4.2.1.2), encoded by RGE_18620 or RGE_28550.
- H(+) + NADH(2-) + oxaloacetate ⇌ NAD(+) + (S)-malate in the intracellular. (S)-malate:NAD+ oxidoreductase (EC 1.1.1.299, 1.1.1.37, 1.1.1.38), encoded by RGE_12240.
- succinyl-CoA(5-) + (S)-malate ⇌ (S)-malyl-CoA + succinate(2-) in the intracellular. succinyl-CoA:malate CoA-transferase (EC 2.8.3.-), encoded by RGE_12330 or RGE_12340 or RGE_46570.
- H(+) + NADH(2-) + acetoacetyl-CoA(4-) ⇌ (S)-3-hydroxybutanoyl-CoA(4-) + NAD(+) in the intracellular. (S)-3-Hydroxybutanoyl-CoA:NAD+ oxidoreductase (EC 1.1.1.157, 1.1.1.211, 1.1.1.35), encoded by RGE_09160 or RGE_24380 or RGE_01500.
- H2O + crotonoyl-CoA(4-) ⇌ (S)-3-hydroxybutanoyl-CoA(4-) in the intracellular. (S)-3-Hydroxybutanoyl-CoA hydro-lyase (EC 4.2.1.-, 4.2.1.116, 4.2.1.17, 4.2.1.55), encoded by RGE_41620 or RGE_45350.
- H(+) + NADH(2-) + (6R)-5,10-methylenetetrahydrofolate ⇌ 5-methyltetrahydrofolate(2-) + NAD(+) in the intracellular. 5-methyltetrahydrofolate:NAD+ oxidoreductase (EC 1.5.1.20), encoded by RGE_04980.
- H2O + cis-aconitate(3-) ⇌ isocitrate(3-) in the intracellular. isocitrate hydro-lyase (cis-aconitate-forming) (EC 4.2.1.3), encoded by RGE_12220 or RGE_38310.
- CO(2) + 2-oxoglutarate + NADPH ⇌ NADP(+) + isocitrate(3-) in the intracellular. Isocitrate:NADP+ oxidoreductase (decarboxylating) (EC 1.1.1.42), encoded by RGE_31820.
- H(+) + 3-oxopropanoate + NADPH ⇌ NADP(+) + 3-hydroxypropanoate in the intracellular. 3-hydroxypropionate:NADP+ oxidoreductase (EC 1.1.1.-, 1.1.1.298), encoded by RGE_36840.
- H(+) + malonyl-CoA(5-) + NADPH ⇌ CoA + 3-oxopropanoate + NADP(+) in the intracellular. 3-oxopropanoate:NADP+ oxidoreductase (CoA-malonylating) (EC 1.2.1.-, 1.2.1.18, 1.2.1.75), encoded by RGE_01150.
- (6R)-5,10-methylenetetrahydrofolate + NADP(+) ⇌ (6R)-5,10-methenyltetrahydrofolate + NADPH in the intracellular. 5,10-methylenetetrahydrofolate:NADP+ oxidoreductase (EC 1.5.1.5), encoded by RGE_23620.
- H2O + (6R)-5,10-methenyltetrahydrofolate ⇌ H(+) + 10-formyltetrahydrofolate(2-) in the intracellular. 5,10-Methenyltetrahydrofolate 5-hydrolase (decyclizing) (EC 3.5.4.9, 6.3.4.3), encoded by RGE_23620.
- ATP + formate + (6S)-5,6,7,8-tetrahydrofolate ⇌ 10-formyltetrahydrofolate(2-) + ADP + phosphate in the intracellular. Formate:tetrahydrofolate ligase (ADP-forming) (EC 3.5.4.9, 6.3.4.3), encoded by RGE_29000 or RGE_05030 or RGE_10210 or RGE_34200.
- formate + NADP(+) ⇌ CO(2) + NADPH in the intracellular. formate:NADP+ oxidoreductase (EC 1.2.1.2, 1.2.1.43), encoded by RGE_11400 or RGE_11410 or RGE_11420 or RGE_36630 or RGE_36640 or RGE_36650 or RGE_36660.
- H(+) + CO(2) + reduced ferredoxin + acetyl-CoA(4-) ⇌ CoA + oxidized ferredoxin + pyruvate in the intracellular. pyruvate:ferredoxin 2-oxidoreductase (CoA-acetylating) (EC 1.2.7.-, 1.2.7.1), encoded by RGE_28650 or RGE_28660 or RGE_28670 or RGE_05280 or RGE_17490 or RGE_18330 or RGE_23650 or RGE_23660 or RGE_23670 or RGE_27720 or RGE_20970.
- CO(2) + reduced ferredoxin ⇌ oxidized ferredoxin + H2O + carbon monoxide(1+) in the intracellular. carbon-monoxide,water:ferredoxin oxidoreductase (EC 1.2.7.4), encoded by RGE_39240 or RGE_39260.
- 2 H(+) + CO(2) + 2 reduced ferredoxin + succinyl-CoA(5-) ⇌ CoA + 2 oxidized ferredoxin + 2-oxoglutarate in the intracellular. 2-oxoglutarate:ferredoxin oxidoreductase (decarboxylating) (EC 1.2.7.3), encoded by RGE_23670 or RGE_27720 or RGE_27740 or RGE_27750.
- pyruvate + ATP + bicarbonate ⇌ H(+) + oxaloacetate + ADP + phosphate in the intracellular. Pyruvate:carbon-dioxide ligase (ADP-forming) (EC 6.4.1.1), encoded by RGE_21240 or RGE_11560.
- H(+) + oxaloacetate + phosphate ⇌ CO(2) + H2O + phosphoenolpyruvate in the intracellular. phosphate:oxaloacetate carboxy-lyase (adding phosphate;phosphoenolpyruvate-forming) (EC 4.1.1.31), encoded by RGE_36480 or RGE_01070.
- pyruvate + ATP + phosphate ⇌ H(+) + diphosphate(3-) + AMP + phosphoenolpyruvate in the intracellular. ATP:pyruvate,phosphate phosphotransferase (EC 2.7.9.1), encoded by RGE_21180.
- H2O + pyruvate + ATP ⇌ 2 H(+) + AMP + phosphoenolpyruvate + phosphate in the intracellular. ATP:pyruvate,water phosphotransferase (EC 2.7.9.2), encoded by RGE_27220 or RGE_04640 or RGE_22610.
- diphosphate(3-) + AMP + acetyl-CoA(4-) ⇌ CoA + acetate + ATP in the intracellular. Acetate:CoA ligase (AMP-forming) (EC 6.2.1.1), encoded by RGE_18530 or RGE_18640.
- acetyl phosphate(2-) + ADP ⇌ acetate + ATP in the intracellular. ATP:acetate phosphotransferase (EC 2.7.2.1, 2.7.2.15), encoded by RGE_01430 or RGE_03890 or RGE_09960 or RGE_17520.
- CoA + citrate + ATP ⇌ acetyl-CoA(4-) + oxaloacetate + ADP + phosphate in the intracellular. acetyl-CoA:oxaloacetate C-acetyltransferase [(pro-S)-carboxymethyl-forming, ADP-phosphorylating] (EC 2.3.3.8, 4.1.3.6), encoded by RGE_12310 or RGE_29810 or RGE_12230 or RGE_23140 or RGE_23150 or RGE_23160.
- CoA + acetoacetyl-CoA(4-) ⇌ 2 acetyl-CoA(4-) in the intracellular. Acetyl-CoA:acetyl-CoA C-acetyltransferase (EC 2.3.1.16, 2.3.1.9), encoded by RGE_01440 or RGE_09950 or RGE_21080 or RGE_23760 or RGE_24070 or RGE_24390 or RGE_43520.
- CoA + acetyl phosphate(2-) ⇌ acetyl-CoA(4-) + phosphate in the intracellular. acetyl-CoA:phosphate acetyltransferase (EC 2.3.1.8), encoded by RGE_09970 or RGE_17510.
- H(+) + malonyl-CoA(5-) + ADP + phosphate ⇌ acetyl-CoA(4-) + ATP + bicarbonate in the intracellular. Acetyl-CoA:carbon-dioxide ligase (ADP-forming) (EC 6.4.1.2), encoded by RGE_12560 or RGE_31620 or RGE_42250 or RGE_42260.
- H(+) + (S)-methylmalonyl-CoA(5-) + ADP + phosphate ⇌ ATP + bicarbonate + propionyl-CoA(4-) in the intracellular. Propanoyl-CoA:carbon-dioxide ligase (ADP-forming) (EC 6.4.1.3), encoded by RGE_12400 or RGE_12410.
- H2O + cis-aconitate(3-) ⇌ citrate in the intracellular. citrate hydro-lyase (cis-aconitate-forming) (EC 4.2.1.3, 4.2.1.4), encoded by RGE_12220 or RGE_38310.
- succinyl-CoA(5-) ⇌ (R)-methylmalonyl-CoA(5-) in the intracellular. (R)-Methylmalonyl-CoA CoA-carbonylmutase (EC 5.4.99.2), encoded by RGE_12380 or RGE_43760.
- H2O + acryloyl-CoA(4-) ⇌ 3-hydroxypropanoyl-CoA(4-) in the intracellular. 3-Hydroxypropionyl-CoA hydro-lyase (EC 4.2.1.116, 4.2.1.17), encoded by RGE_41620 or RGE_45350.

Subsystem: Carbon fixation pathways in prokaryotes